Folate Metabolism in Christensenella hongkongensis
Subsystem of Catabacter (bioasp/seed2lp), a genome-scale metabolic model of Christensenella hongkongensis. It holds 8 reactions and 6 genes.
The model file names no subsystems; reactions are grouped by the subsystem or pathway that their identifiers have in BiGG, VMH, KEGG or MetaCyc, so a group may be only a fragment of its pathway.

- 7,8-Dihydrofolate + NADP+ ⇌ NADPH + Folate in the cytosol. Dihydrofolate reductase, no gene assigned.
- ATP + Formate + 5,6,7,8-Tetrahydrofolate → 10-Formyltetrahydrofolate + ADP + Phosphate in the cytosol. Formate-tetrahydrofolate ligase (EC 6.3.4.3), encoded by WP_046443071.1 or WP_046444687.1.
- H2O + 5,10-Methenyltetrahydrofolate ⇌ 10-Formyltetrahydrofolate + H+ in the cytosol. Methenyltetrahydrofolate cyclohydrolase (EC 3.5.4.9), encoded by WP_046443071.1 or WP_046444687.1.
- Glycolaldehyde + H2O + NAD+ → Glycolate + 2 H+ + NADH in the cytosol. Glycolaldehyde dehydrogenase (EC 1.2.1.21), encoded by WP_046444948.1.
- 5,10-Methylenetetrahydrofolate + NADP+ ⇌ 5,10-Methenyltetrahydrofolate + NADPH in the cytosol. Methylenetetrahydrofolate dehydrogenase (NADP) (EC 1.5.1.5), encoded by WP_046444687.1.
- H2O + 5,10-Methenyltetrahydrofolate → 5-Formyltetrahydrofolate + H+ in the cytosol. Tetrahydrofolate aminomethyltransferase (EC 2.1.2.10), encoded by WP_046443176.1.
- 5-Formyltetrahydrofolate + ATP → ADP + 5,10-Methenyltetrahydrofolate + Phosphate in the cytosol. 5 formethyltetrahydrofolate cyclo ligase (EC 6.3.3.2), encoded by WP_046443185.1.
- 2 H+ + 5,10-Methylenetetrahydrofolate + NADPH → 5-Methyltetrahydrofolate + NADP+ in the cytosol. 5 10 methylenetetrahydrofolatereductase  NADPH (EC 1.5.1.20), encoded by WP_082103509.1.

Genes: WP_046443185.1, WP_046443071.1, WP_046444687.1, WP_046444948.1, WP_082103509.1, WP_046443176.1